# Cardiolipin Biosynthesis CL(14:0/14:0/i-18:0/i-21:0) (SMP0273690)

Organism: Mus musculus
Category: Metabolite Pathway / Metabolic

## Summary
Cardiolipin (CL) is an important component of the inner mitochondrial membrane where it constitutes about 20% of the total lipid composition. It is essential for the optimal function of numerous enzymes that are involved in mitochondrial energy metabolism (Wikipedia). Cardiolipin biosynthesis occurs mainly in the mitochondria, but there also exists an alternative synthesis route for CDP-diacylglycerol that takes place in the endoplasmic reticulum. This second route may supplement this pathway. All membrane-localized enzymes are coloured dark green in the image. First, dihydroxyacetone phosphate (or glycerone phosphate) from glycolysis is used by the cytosolic enzyme glycerol-3-phosphate dehydrogenase [NAD(+)] to synthesize sn-glycerol 3-phosphate. Second, the mitochondrial outer membrane enzyme glycerol-3-phosphate acyltransferase esterifies an acyl-group to the sn-1 position of sn-glycerol 3-phosphate to form 1-acyl-sn-glycerol 3-phosphate (lysophosphatidic acid or LPA). Third, the enzyme 1-acyl-sn-glycerol-3-phosphate acyltransferase converts LPA into phosphatidic acid (PA or 1,2-diacyl-sn-glycerol 3-phosphate) by esterifying an acyl-group to the sn-2 position of the glycerol backbone. PA is then transferred to the inner mitochondrial membrane to continue cardiolipin synthesis. Fourth, magnesium-dependent phosphatidate cytidylyltransferase catalyzes the conversion of PA into CDP-diacylglycerol. Fifth, CDP-diacylglycerol--glycerol-3-phosphate 3-phosphatidyltransferase synthesizes phosphatidylglycerophosphate (PGP). Sixth, phosphatidylglycerophosphatase and protein-tyrosine phosphatase dephosphorylates PGP to form phosphatidylglycerol (PG). Last, cardiolipin synthase catalyzes the synthesis of cardiolipin by transferring a phosphatidyl group from a second CDP-diacylglycerol to PG. It requires a divalent metal cation cofactor.

## Reactions among these elements
1. Dihydroxyacetone phosphate + NADH => Glycerol 3-phosphate + NAD; enzyme: Glycerol-3-phosphate dehydrogenase [NAD(+)], cytoplasmic (Gpd1)
2. CDP-DG(14:0/14:0) + Glycerol 3-phosphate => PGP(14:0/14:0) + Cytidine monophosphate; enzyme: CDP-diacylglycerol--glycerol-3-phosphate 3-phosphatidyltransferase, mitochondrial
3. Tetradecanoyl-CoA  + Glycerol 3-phosphate => Coenzyme A + LysoPA(14:0/0:0); enzyme: Glycerol-3-phosphate acyltransferase (Gpam), glycerol-3-phosphate acyltransferase
4. LysoPA(14:0/0:0) + Tetradecanoyl-CoA  => Coenzyme A + PA(14:0/14:0); enzyme: 1-Acyl-sn-glycerol-3-phosphate acyltransferase epsilon

## Proteins
Glycerol-3-phosphate dehydrogenase [NAD(+)], cytoplasmic (Gpd1, P13707); Glycerol-3-phosphate dehydrogenase [NAD(+)], cytoplasmic (Gpd1, Q5DTS5); 1-Acyl-sn-glycerol-3-phosphate acyltransferase epsilon (Agpat5, Q9D1E8); 1-acyl-sn-glycerol-3-phosphate acyltransferase epsilon (Agpat5, Q8CGN6); Phosphatidate cytidylyltransferase 2 (Cds2, Q99L43); Phosphatidate cytidylyltransferase 2 (Cds2, Q6NSU1); CDP-diacylglycerol--glycerol-3-phosphate 3-phosphatidyltransferase, mitochondrial (Pgs1, Q8BHF7); CDP-diacylglycerol--glycerol-3-phosphate 3-phosphatidyltransferase, mitochondrial (Pgs1, Q8R4R7); Phosphatidylglycerophosphatase and protein-tyrosine phosphatase 1 (Ptpmt1, Q66GT5); Phosphatidylglycerophosphatase and protein-tyrosine phosphatase 1 (Ptpmt1, Q9D622); Glycerol-3-phosphate acyltransferase; Cardiolipin synthase

## Genes in the diagram
Gpam, Crls1

## Metabolites
CDP-DG(14:0/14:0); CDP-DG(i-18:0/i-21:0); Coenzyme A; Cytidine monophosphate; Cytidine triphosphate; Dihydroxyacetone phosphate; Glycerol 3-phosphate; Hydrogen Ion; LysoPA(14:0/0:0); NAD; NADH; PA(14:0/14:0); PG(16:0/16:0); PGP(14:0/14:0); Phosphate; Pyrophosphate; Tetradecanoyl-CoA ; Water

## References
PMID 3027100, PMID 3755721, PMID 3015943, PMID 1721057, PMID 16682971, PMID 16141072